140.36 (emmamglass/Bacterial_Pathogens_GENRE_Database): Vitamin B6 metabolism
Organism: Borrelia hermsii
4 reactions and 2 genes.
The model file names no subsystems; reactions are grouped by the subsystem or pathway that their identifiers have in BiGG, VMH, KEGG or MetaCyc, so a group may be only a fragment of its pathway.
Gene identifiers with a prefix, such as bhr:BH0768, appear to be sequence matches in KEGG and can belong to other species.

- Pyridoxal + ATP <=> Pyridoxal phosphate + ADP + H+ in the cytosol. Rxnbwi-11.D (EC 2.7.1.35), encoded by bhr:BH0768.
- Pyridoxol + ATP <=> Pyridoxine phosphate + ADP + H+ in the cytosol. 2.7.1.35 (Plastidal) (EC 2.7.1.-), encoded by bhr:BH0768.
- PM + ATP <=> Pyridoxamine phosphate + ADP + H+ in the cytosol. 2.7.1.35 (Plastidal), encoded by bhr:BH0768.
- 3-Amino-2-oxopropyl phosphate + 1-deoxy-D-xylulose5-phosphate => 2 H2O + Phosphate + H+ + Pyridoxine phosphate in the cytosol. pyridoxine 5'-phosphate synthase (EC 2.6.99.2), encoded by dsf:UWK_02766.

Genes: bhr:BH0768, dsf:UWK_02766